One subsystem of AGORA2 Staphylococcus aureus subsp aureus PB32, a genome-scale metabolic model of Staphylococcus aureus subsp aureus PB32, version 2.01: 3 reactions and 8 genes.

reaction | equation | compartment | EC | gene rule | PMID
Superoxide Dismutase | 2 proton + 2 superoxide -> Hydrogen peroxide + O2 | cytosol | 1.15.1.1 | (D933_RS0106275 or D933_RS0103830) or (D933_RS0106275 or D933_RS0103830) | -
hydrogen peroxide reductase (thioredoxin) | Hydrogen peroxide + Reduced thioredoxin -> 2 Water + Oxidized thioredoxin | cytosol | 1.11.1.7 | D933_RS0101435 or D933_RS0110885 or D933_RS0112850 or D933_RS0107395 or D933_RS0114790 | -
Hydrogen-Peroxide:Hydrogen-Peroxide Oxidoreductase Ec:1.11.1.6 | 2 Hydrogen peroxide -> 2 Water + O2 | cytosol | 1.11.1.6 | D933_RS0103085 | -

Subsystem: ROS detoxification